De Novo Triacylglycerol Biosynthesis TG(18:0/18:0/22:5(7Z,10Z,13Z,16Z,19Z)) (SMP0018324, PW019199)

Organism: Homo sapiens
Category: Metabolic

Summary
A triglyceride (TG, triacylglycerol, TAG, or triacylglyceride) is an ester derived from glycerol and three fatty acids. Triglycerides are the main constituents of body fat in humans and other animals, as well as vegetable fat. They are also present in the blood to enable the bidirectional transference of adipose fat and blood glucose from the liver, and are a major component of human skin oils. (Wikipedia) De novo biosynthesis of triglycerides is also known as the phosphatidic acid pathway, and it is mainly associated with the liver and adipose tissue. All membrane-localized enzymes are coloured dark green in the image. First, dihydroxyacetone phosphate (or glycerone phosphate) from glycolysis is used by the cytosolic enzyme glycerol-3-phosphate dehydrogenase [NAD(+)] to synthesize sn-glycerol 3-phosphate. Second, the mitochondrial outer membrane enzyme glycerol-3-phosphate acyltransferase esterifies an acyl-group to the sn-1 position of sn-glycerol 3-phosphate to form 1-acyl-sn-glycerol 3-phosphate (lysophosphatidic acid or LPA). The next three steps are localized to the endoplasmic reticulum membrane. The enzyme 1-acyl-sn-glycerol-3-phosphate acyltransferase converts LPA into phosphatidic acid (1,2-diacyl-sn-glycerol 3-phosphate) by esterifying an acyl-group to the sn-2 position of the glycerol backbone. Next, magnesium-dependent phosphatidate phosphatase catalyzes the conversion of phosphatidic acid into diacylglycerol. Last, the enzyme diacylglycerol O-acyltransferase synthesizes triacylglycerol from diacylglycerol and a fatty acyl-CoA.

Steps
1. NADH + Dihydroxyacetone phosphate + Hydrogen Ion => NAD + Glycerol 3-phosphate; enzyme: Glycerol-3-phosphate dehydrogenase [NAD(+)], cytoplasmic (GPD1)
2. Stearoyl-CoA + Glycerol 3-phosphate => Coenzyme A + LPA(18:0/0:0); enzyme: Glycerol-3-phosphate acyltransferase 1, mitochondrial (GPAM)
3. Stearoyl-CoA + LPA(18:0/0:0) => Coenzyme A + PA(18:0/18:0); enzyme: 1-acyl-sn-glycerol-3-phosphate acyltransferase alpha (AGPAT1)
4. Water + PA(18:0/18:0) => DG(18:0/18:0/0:0) + Phosphate; enzyme: Phosphatidate phosphatase LPIN1 (LPIN1)
5. Clupanodonoyl-CoA + DG(18:0/18:0/0:0) => Coenzyme A + TG(18:0/18:0/22:5(7Z,10Z,13Z,16Z,19Z)); enzyme: Diacylglycerol O-acyltransferase 1 (DGAT1)

Linked pathways
Glycolysis via Dihydroxyacetone phosphate

Proteins
Glycerol-3-phosphate acyltransferase 1, mitochondrial (GPAM, Q9HCL2); Glycerol-3-phosphate dehydrogenase [NAD(+)], cytoplasmic (GPD1, P21695); 1-acyl-sn-glycerol-3-phosphate acyltransferase alpha (AGPAT1, Q99943); Diacylglycerol O-acyltransferase 1 (DGAT1, O75907); Phosphatidate phosphatase LPIN1 (LPIN1, Q14693)

Metabolites
Clupanodonoyl-CoA; Coenzyme A; DG(18:0/18:0/0:0); Dihydroxyacetone phosphate; Glycerol 3-phosphate; Hydrogen Ion; LPA(18:0/0:0); NAD; NADH; PA(18:0/18:0); Phosphate; Stearoyl-CoA; TG(18:0/18:0/22:5(7Z,10Z,13Z,16Z,19Z)); Water

References
PMID 18238778, PMID 21873652, PMID 16214399, PMID 8944226, PMID 24549054, PMID 7772607, PMID 14702039, PMID 17974005